One subsystem of Arnold2014_fum2_Cold_Loopless_Rmax (HAHerrmann/FluxSamplingCol0Fum2), a genome-scale metabolic model of Arabidopsis thaliana: 3 reactions and 4 genes.

1. H-Ser dehydrogenase, EC 1.1.1.3
   H+, proton + Aspartate 4-semialdehyde + NADPH -> NADP+ + Homoserine  (chloroplast)
   Genes: 4*(AK-HSDH I [AT1G31230] AK-HSDH II [AT4G19710])

2. H-Ser kinase, EC 2.7.1.39
   ATP + Homoserine -> O-Phosphohomoserine + H+, proton + ADP  (chloroplast)
   Genes: HSK [AT2G17265] Closed in the default model.

3. H-Ser dehydrogenase, EC 1.1.1.3
   Aspartate 4-semialdehyde + NADH + H+, proton -> Homoserine + NAD+  (chloroplast)
   Genes: 4*(AK-HSDH I [AT1G31230] AK-HSDH II [AT4G19710])

Subsystem: methionine synthesis, threonine synthesis